One subsystem of Path2Models BMID000000142637, a genome-scale metabolic model of Streptomyces sp. PAMC26508: 3 reactions and 4 genes.
The model assigns no subsystems; reactions are grouped by the KEGG pathway of their KEGG reaction, so a group may be only a fragment of its pathway. Arrows are two-way because the pipeline did not curate directions.

- H(+) + NADH(2-) + 5-methyl-3-oxo-4-hexenoyl-CoA <-> 3-hydroxy-5-methylhex-4-enoyl-CoA + NAD(+) in the intracellular. 3-hydroxy-5-methylhex-4-enoyl-CoA:NAD+ oxidoreductase (EC 1.1.1.35), encoded by F750_6189. KEGG R08094.
- H2O + (2E)-5-methylhexa-2,4-dienoyl-CoA <-> 3-hydroxy-5-methylhex-4-enoyl-CoA in the intracellular. 3-hydroxy-5-methylhex-4-enoyl-CoA hydro-lyase (EC 4.2.1.-, 4.2.1.17), encoded by F750_4119 or F750_6189 or F750_6789. KEGG R08093.
- 4 H(+) + acetate + 7-methyl-3-oxooct-6-enoyl-CoA OK <-> 4 H(+) + 3-hydroxy-3-(4-methylpent-3-en-1-yl)glutaryl-CoA(5-) in the intracellular. 3-hydroxy-3-(4-methylpent-3-en-1-yl)glutaryl-CoA acetate-lyase (7-methyl-3-oxooct-6-enoyl-CoA-forming) (EC 4.1.3.26, 4.1.3.4), encoded by F750_2605. KEGG R08090.

Genes: F750_6189, F750_4119, F750_6789, F750_2605

Subsystem: Geraniol degradation